One subsystem of Path2Models BMID000000140660, a genome-scale metabolic model of Arcobacter butzleri (strain RM4018): 17 reactions and 24 genes.
The model assigns no subsystems; reactions are grouped by the KEGG pathway of their KEGG reaction, so a group may be only a fragment of its pathway. Arrows are two-way because the pipeline did not curate directions.

reaction | equation | compartment | EC | gene rule | PMID
ATP:L-aspartate 4-phosphotransferase | ATP + L-aspartate(1-) <=> 4-phosphonato-L-aspartic acid(2-) + ADP | intracellular | 2.7.2.4 | ABU_RS05995 or MetaCyc_GHWO_1197_MONOMER | -
L-Aspartate-4-semialdehyde:NADP+ oxidoreductase (phosphorylating) | H(+) + 4-phosphonato-L-aspartic acid(2-) + NADPH <=> L-aspartate 4-semialdehyde + NADP(+) + phosphate | intracellular | 1.2.1.11 | ABU_RS08940 or MetaCyc_GHWO_1786_MONOMER | -
L-Homoserine:NAD+ oxidoreductase | H(+) + NADH(2-) + L-aspartate 4-semialdehyde <=> L-homoserine zwitterion + NAD(+) | intracellular | 1.1.1.3 | ABU_RS00795 | -
L-homoserine:NADP+ oxidoreductase | H(+) + L-aspartate 4-semialdehyde + NADPH <=> L-homoserine zwitterion + NADP(+) | intracellular | 1.1.1.3 | ABU_RS00795 or MetaCyc_GHWO_158_MONOMER | -
2,3,4,5-Tetrahydrodipicolinate:NADP+ oxidoreductase | H(+) + NADPH + (S)-2,3-dihydrodipicolinate <=> (S)-2,3,4,5-tetrahydrodipicolinate(2-) + NADP(+) | intracellular | 1.3.1.26 | dapB | -
2,3,4,5-Tetrahydrodipicolinate:NAD+ oxidoreductase | H(+) + NADH(2-) + (S)-2,3-dihydrodipicolinate <=> (S)-2,3,4,5-tetrahydrodipicolinate(2-) + NAD(+) | intracellular | 1.3.1.26 | dapB | -
N6-(L-1,3-Dicarboxypropyl)-L-lysine:NAD+ oxidoreductase (L-lysine-forming) | H2O + L-saccharopine + NAD(+) <=> H(+) + NADH(2-) + 2-oxoglutarate + L-lysinium(1+) | intracellular | 1.5.1.7 | ABU_RS08535 or MetaCyc_GHWO_1704_MONOMER | -
N-Succinyl-L-2,6-diaminoheptanedioate:2-oxoglutarate amino-transferase | L-2-succinylamino-6-oxoheptanedioate(3-) + L-glutamate <=> N-(3-carboxylatopropionyl)-LL-2,6-diaminopimelate(2-) + 2-oxoglutarate | intracellular | 2.6.1.17 | MetaCyc_GHWO_231_MONOMER | -
N-Succinyl-LL-2,6-diaminoheptanedioate amidohydrolase | succinate(2-) + (2S,6S)-2,6-diaminopimelic acid dizwitterion <=> N-(3-carboxylatopropionyl)-LL-2,6-diaminopimelate(2-) + H2O | intracellular | 3.5.1.18 | dapE or MetaCyc_GHWO_1148_MONOMER | -
meso-2,6-diaminoheptanedioate carboxy-lyase (L-lysine-forming) | H(+) + meso-2,6-diaminopimelic acid dizwitterion <=> CO(2) + L-lysinium(1+) | intracellular | 4.1.1.20 | lysA or MetaCyc_GHWO_2134_MONOMER | -
Succinyl-CoA:2,3,4,5-tetrahydropyridine-2,6-dicarboxylate N-succinyltransferase | H2O + (S)-2,3,4,5-tetrahydrodipicolinate(2-) + succinyl-CoA(5-) <=> CoA + L-2-succinylamino-6-oxoheptanedioate(3-) | intracellular | 2.3.1.117 | ABU_RS06945 | -
R04336 | H(+) + H2O + (S)-2,3,4,5-tetrahydrodipicolinate(2-) <=> (S)-2-amino-6-oxopimelate | intracellular | 3.5.99.- | - | -
L-aspartate-4-semialdehyde hydro-lyase [adding pyruvate and cyclizing; (2S,4S)-4-hydroxy-2,3,4,5-tetrahydrodipicolinate-forming] | pyruvate + L-aspartate 4-semialdehyde <=> H(+) + H2O + (4S)-4-hydroxy-2,3,4,5-tetrahydro-(2S)-dipicolinate | intracellular | 4.3.3.-, 4.3.3.7 | dapA or MetaCyc_GHWO_872_MONOMER | -
UDP-N-acetylmuramoyl-L-alanyl-D-glutamyl-meso-2,6-diaminoheptanedioate:D-alanyl-D-alanine ligase(ADP-forming) | H(+) + UDP-N-acetylmuramoyl-L-alanyl-D-glutamyl-6-carboxy-L-lysyl-D-alanyl-D-alanine + ADP + phosphate <=> UDP-N-acetylmuramoyl-L-alanyl-D-gamma-glutamyl-meso-2,6-diaminoheptanedioate(4-) + ATP + D-alanyl-D-alanine | intracellular | 6.3.2.10, 6.3.2.15 | ABU_RS03740 or MetaCyc_GHWO_745_MONOMER | -
UDP-N-acetylmuramoyl-L-alanyl-D-glutamate:(L)-meso-2,6-diaminoheptanedioate gamma-ligase (ADP-forming) | H(+) + UDP-N-acetylmuramoyl-L-alanyl-D-gamma-glutamyl-meso-2,6-diaminoheptanedioate(4-) + ADP + phosphate <=> ATP + meso-2,6-diaminopimelic acid dizwitterion + UDP-N-acetylmuramoyl-L-alanyl-D-glutamate(4-) | intracellular | 6.3.2.13 | ABU_RS02610 or MetaCyc_GHWO_521_MONOMER | -
LL-2,6-Diaminoheptanedioate 2-epimerase | (2S,6S)-2,6-diaminopimelic acid dizwitterion <=> meso-2,6-diaminopimelic acid dizwitterion | intracellular | 5.1.1.7 | dapF or MetaCyc_GHWO_144_MONOMER | -
2-Hydroxybutane-1,2,4-tricarboxylate hydro-lyase | H2O + but-1-ene-1,2,4-tricarboxylate <=> (2R)-homocitrate | intracellular | 4.2.1.114, 4.2.1.36, 4.2.1.79 | acnD | -

Genes: ABU_RS05995, MetaCyc_GHWO_1197_MONOMER, ABU_RS08940, MetaCyc_GHWO_1786_MONOMER, ABU_RS00795, MetaCyc_GHWO_158_MONOMER, ABU_RS03740, MetaCyc_GHWO_745_MONOMER, dapA, MetaCyc_GHWO_872_MONOMER, dapB, ABU_RS06945, dapE, MetaCyc_GHWO_1148_MONOMER, dapF, MetaCyc_GHWO_144_MONOMER, lysA, MetaCyc_GHWO_2134_MONOMER, ABU_RS08535, MetaCyc_GHWO_1704_MONOMER, ABU_RS02610, MetaCyc_GHWO_521_MONOMER, acnD, MetaCyc_GHWO_231_MONOMER

Subsystem: Lysine biosynthesis